A KEGG organism pathway
Organism: Enterobacter quasiroggenkampii (Prokaryotes > Bacteria > Enterobacteria > Enterobacter)
Derived from the reference map by orthology, which does not show that the pathway is active here.

## Reaction sequence 1
1) Acetyl-[acyl-carrier protein] + Malonyl-[acyl-carrier protein] => Acetoacetyl-[acp]. Acetyl-[acyl-carrier protein] + Malonyl-[acyl-carrier protein] <=> Acetoacetyl-[acp] + CO2 + Acyl-carrier protein (R04355, EC 2.3.1.179, 2.3.1.41). Catalysed by 3-oxoacyl-[acyl-carrier-protein] synthase I: fabB (OM418_15535); 3-oxoacyl-[acyl-carrier-protein] synthase II: fabF (OM418_08265).
2) Acetoacetyl-[acp] => (3R)-3-Hydroxybutanoyl-[acyl-carrier protein]. (3R)-3-Hydroxybutanoyl-[acyl-carrier protein] + NADP+ <=> Acetoacetyl-[acp] + NADPH + H+ (R04533, EC 1.1.1.100). Catalysed by 3-oxoacyl-[acyl-carrier protein] reductase: OM418_05670, fabG (OM418_08255).
3) (3R)-3-Hydroxybutanoyl-[acyl-carrier protein] => But-2-enoyl-[acyl-carrier protein]. (3R)-3-Hydroxybutanoyl-[acyl-carrier protein] <=> But-2-enoyl-[acyl-carrier protein] + H2O (R04428, EC 4.2.1.59). Catalysed by 3-hydroxyacyl-[acyl-carrier protein] dehydratase / trans-2-decenoyl-[acyl-carrier protein] isomerase: fabA (OM418_07450); 3-hydroxyacyl-[acyl-carrier-protein] dehydratase: fabZ (OM418_04000).
4) But-2-enoyl-[acyl-carrier protein] => Butyryl-[acp]. Butyryl-[acp] + NAD+ <=> But-2-enoyl-[acyl-carrier protein] + NADH + H+ (R04429, EC 1.3.1.9). Catalysed by enoyl-[acyl-carrier protein] reductase I: fabI (OM418_12195). Alternatively: Butyryl-[acp] + NADP+ <=> But-2-enoyl-[acyl-carrier protein] + NADPH + H+ (R04430, EC 1.3.1.10). Catalysed by enoyl-[acyl-carrier protein] reductase I: fabI.
5) Butyryl-[acp] + Malonyl-[acyl-carrier protein] => 3-Oxohexanoyl-[acp]. Butyryl-[acp] + Malonyl-[acyl-carrier protein] <=> 3-Oxohexanoyl-[acp] + CO2 + Acyl-carrier protein (R04952, EC 2.3.1.179, 2.3.1.41). Catalysed by 3-oxoacyl-[acyl-carrier-protein] synthase I: fabB; 3-oxoacyl-[acyl-carrier-protein] synthase II: fabF.
6) 3-Oxohexanoyl-[acp] => (3R)-3-Hydroxyhexanoyl-[acyl-carrier protein]. (3R)-3-Hydroxyhexanoyl-[acyl-carrier protein] + NADP+ <=> 3-Oxohexanoyl-[acp] + NADPH + H+ (R04953, EC 1.1.1.100). Catalysed by 3-oxoacyl-[acyl-carrier protein] reductase: OM418_05670, fabG.
7) (3R)-3-Hydroxyhexanoyl-[acyl-carrier protein] => trans-Hex-2-enoyl-[acp]. (3R)-3-Hydroxyhexanoyl-[acyl-carrier protein] <=> trans-Hex-2-enoyl-[acp] + H2O (R04954, EC 4.2.1.59). Catalysed by 3-hydroxyacyl-[acyl-carrier protein] dehydratase / trans-2-decenoyl-[acyl-carrier protein] isomerase: fabA; 3-hydroxyacyl-[acyl-carrier-protein] dehydratase: fabZ.
8) trans-Hex-2-enoyl-[acp] => Hexanoyl-[acp]. Hexanoyl-[acp] + NAD+ <=> trans-Hex-2-enoyl-[acp] + NADH + H+ (R04955, EC 1.3.1.9). Catalysed by enoyl-[acyl-carrier protein] reductase I: fabI. Alternatively: Hexanoyl-[acp] + NADP+ <=> trans-Hex-2-enoyl-[acp] + NADPH + H+ (R04956, EC 1.3.1.10). Catalysed by enoyl-[acyl-carrier protein] reductase I: fabI.
9) Hexanoyl-[acp] + Malonyl-[acyl-carrier protein] => 3-Oxooctanoyl-[acp]. Hexanoyl-[acp] + Malonyl-[acyl-carrier protein] <=> 3-Oxooctanoyl-[acp] + CO2 + Acyl-carrier protein (R04957, EC 2.3.1.179, 2.3.1.41). Catalysed by 3-oxoacyl-[acyl-carrier-protein] synthase I: fabB; 3-oxoacyl-[acyl-carrier-protein] synthase II: fabF.
10) 3-Oxooctanoyl-[acp] => (3R)-3-Hydroxyoctanoyl-[acyl-carrier protein]. (3R)-3-Hydroxyoctanoyl-[acyl-carrier protein] + NADP+ <=> 3-Oxooctanoyl-[acp] + NADPH + H+ (R04536, EC 1.1.1.100). Catalysed by 3-oxoacyl-[acyl-carrier protein] reductase: OM418_05670, fabG.
11) (3R)-3-Hydroxyoctanoyl-[acyl-carrier protein] => trans-Oct-2-enoyl-[acp]. (3R)-3-Hydroxyoctanoyl-[acyl-carrier protein] <=> trans-Oct-2-enoyl-[acp] + H2O (R04537, EC 4.2.1.59). Catalysed by 3-hydroxyacyl-[acyl-carrier protein] dehydratase / trans-2-decenoyl-[acyl-carrier protein] isomerase: fabA; 3-hydroxyacyl-[acyl-carrier-protein] dehydratase: fabZ.
12) trans-Oct-2-enoyl-[acp] => Octanoyl-[acp]. Octanoyl-[acp] + NAD+ <=> trans-Oct-2-enoyl-[acp] + NADH + H+ (R04958, EC 1.3.1.9). Catalysed by enoyl-[acyl-carrier protein] reductase I: fabI. Alternatively: Octanoyl-[acp] + NADP+ <=> trans-Oct-2-enoyl-[acp] + NADPH + H+ (R04959, EC 1.3.1.10). Catalysed by enoyl-[acyl-carrier protein] reductase I: fabI.
13) Octanoyl-[acp] + Malonyl-[acyl-carrier protein] => 3-Oxodecanoyl-[acp]. Octanoyl-[acp] + Malonyl-[acyl-carrier protein] <=> 3-Oxodecanoyl-[acp] + CO2 + Acyl-carrier protein (R04960, EC 2.3.1.179, 2.3.1.41). Catalysed by 3-oxoacyl-[acyl-carrier-protein] synthase I: fabB; 3-oxoacyl-[acyl-carrier-protein] synthase II: fabF.
14) 3-Oxodecanoyl-[acp] => (3R)-3-Hydroxydecanoyl-[acyl-carrier protein]. (3R)-3-Hydroxydecanoyl-[acyl-carrier protein] + NADP+ <=> 3-Oxodecanoyl-[acp] + NADPH (R04534, EC 1.1.1.100). Catalysed by 3-oxoacyl-[acyl-carrier protein] reductase: OM418_05670, fabG.
15) (3R)-3-Hydroxydecanoyl-[acyl-carrier protein] => trans-Dec-2-enoyl-[acp]. (3R)-3-Hydroxydecanoyl-[acyl-carrier protein] <=> trans-Dec-2-enoyl-[acp] + H2O (R04535, EC 4.2.1.59). Catalysed by 3-hydroxyacyl-[acyl-carrier protein] dehydratase / trans-2-decenoyl-[acyl-carrier protein] isomerase: fabA; 3-hydroxyacyl-[acyl-carrier-protein] dehydratase: fabZ.
16) trans-Dec-2-enoyl-[acp] => Decanoyl-[acp]. Decanoyl-[acp] + NAD+ <=> trans-Dec-2-enoyl-[acp] + NADH + H+ (R04961, EC 1.3.1.9). Catalysed by enoyl-[acyl-carrier protein] reductase I: fabI. Alternatively: Decanoyl-[acp] + NADP+ <=> trans-Dec-2-enoyl-[acp] + NADPH + H+ (R04962, EC 1.3.1.10). Catalysed by enoyl-[acyl-carrier protein] reductase I: fabI.
17) Decanoyl-[acp] + Malonyl-[acyl-carrier protein] => 3-Oxododecanoyl-[acp]. Decanoyl-[acp] + Malonyl-[acyl-carrier protein] <=> 3-Oxododecanoyl-[acp] + CO2 + Acyl-carrier protein (R04963, EC 2.3.1.179, 2.3.1.41). Catalysed by 3-oxoacyl-[acyl-carrier-protein] synthase I: fabB; 3-oxoacyl-[acyl-carrier-protein] synthase II: fabF.
18) 3-Oxododecanoyl-[acp] => (3R)-3-Hydroxydodecanoyl-[acyl-carrier protein]. (3R)-3-Hydroxydodecanoyl-[acyl-carrier protein] + NADP+ <=> 3-Oxododecanoyl-[acp] + NADPH + H+ (R04964, EC 1.1.1.100). Catalysed by 3-oxoacyl-[acyl-carrier protein] reductase: OM418_05670, fabG.
19) (3R)-3-Hydroxydodecanoyl-[acyl-carrier protein] => trans-Dodec-2-enoyl-[acp]. (3R)-3-Hydroxydodecanoyl-[acyl-carrier protein] <=> trans-Dodec-2-enoyl-[acp] + H2O (R04965, EC 4.2.1.59). Catalysed by 3-hydroxyacyl-[acyl-carrier protein] dehydratase / trans-2-decenoyl-[acyl-carrier protein] isomerase: fabA; 3-hydroxyacyl-[acyl-carrier-protein] dehydratase: fabZ.
20) trans-Dodec-2-enoyl-[acp] => Dodecanoyl-[acyl-carrier protein]. Dodecanoyl-[acyl-carrier protein] + NAD+ <=> trans-Dodec-2-enoyl-[acp] + NADH + H+ (R04724, EC 1.3.1.9). Catalysed by enoyl-[acyl-carrier protein] reductase I: fabI. Alternatively: Dodecanoyl-[acyl-carrier protein] + NADP+ <=> trans-Dodec-2-enoyl-[acp] + NADPH + H+ (R04725, EC 1.3.1.10). Catalysed by enoyl-[acyl-carrier protein] reductase I: fabI.
21) Dodecanoyl-[acyl-carrier protein] + Malonyl-[acyl-carrier protein] => 3-Oxotetradecanoyl-[acp]. Dodecanoyl-[acyl-carrier protein] + Malonyl-[acyl-carrier protein] <=> 3-Oxotetradecanoyl-[acp] + CO2 + Acyl-carrier protein (R04726, EC 2.3.1.179, 2.3.1.41). Catalysed by 3-oxoacyl-[acyl-carrier-protein] synthase I: fabB; 3-oxoacyl-[acyl-carrier-protein] synthase II: fabF.
22) 3-Oxotetradecanoyl-[acp] => (3R)-3-Hydroxytetradecanoyl-[acyl-carrier protein]. (3R)-3-Hydroxytetradecanoyl-[acyl-carrier protein] + NADP+ <=> 3-Oxotetradecanoyl-[acp] + NADPH + H+ (R04566, EC 1.1.1.100). Catalysed by 3-oxoacyl-[acyl-carrier protein] reductase: OM418_05670, fabG.
23) (3R)-3-Hydroxytetradecanoyl-[acyl-carrier protein] => trans-Tetradec-2-enoyl-[acp]. (3R)-3-Hydroxytetradecanoyl-[acyl-carrier protein] <=> trans-Tetradec-2-enoyl-[acp] + H2O (R04568, EC 4.2.1.59). Catalysed by 3-hydroxyacyl-[acyl-carrier protein] dehydratase / trans-2-decenoyl-[acyl-carrier protein] isomerase: fabA; 3-hydroxyacyl-[acyl-carrier-protein] dehydratase: fabZ.
24) trans-Tetradec-2-enoyl-[acp] => Tetradecanoyl-[acp]. Tetradecanoyl-[acp] + NAD+ <=> trans-Tetradec-2-enoyl-[acp] + NADH + H+ (R04966, EC 1.3.1.9). Catalysed by enoyl-[acyl-carrier protein] reductase I: fabI. Alternatively: Tetradecanoyl-[acp] + NADP+ <=> trans-Tetradec-2-enoyl-[acp] + NADPH + H+ (R04967, EC 1.3.1.10). Catalysed by enoyl-[acyl-carrier protein] reductase I: fabI.
25) Tetradecanoyl-[acp] + Malonyl-[acyl-carrier protein] => 3-Oxohexadecanoyl-[acp]. Tetradecanoyl-[acp] + Malonyl-[acyl-carrier protein] <=> 3-Oxohexadecanoyl-[acp] + CO2 + Acyl-carrier protein (R04968, EC 2.3.1.179, 2.3.1.41). Catalysed by 3-oxoacyl-[acyl-carrier-protein] synthase I: fabB; 3-oxoacyl-[acyl-carrier-protein] synthase II: fabF.
26) 3-Oxohexadecanoyl-[acp] => (3R)-3-Hydroxypalmitoyl-[acyl-carrier protein]. (3R)-3-Hydroxypalmitoyl-[acyl-carrier protein] + NADP+ <=> 3-Oxohexadecanoyl-[acp] + NADPH + H+ (R04543, EC 1.1.1.100). Catalysed by 3-oxoacyl-[acyl-carrier protein] reductase: OM418_05670, fabG.
27) (3R)-3-Hydroxypalmitoyl-[acyl-carrier protein] => trans-Hexadec-2-enoyl-[acp]. (3R)-3-Hydroxypalmitoyl-[acyl-carrier protein] <=> trans-Hexadec-2-enoyl-[acp] + H2O (R04544, EC 4.2.1.59). Catalysed by 3-hydroxyacyl-[acyl-carrier protein] dehydratase / trans-2-decenoyl-[acyl-carrier protein] isomerase: fabA; 3-hydroxyacyl-[acyl-carrier-protein] dehydratase: fabZ.
28) trans-Hexadec-2-enoyl-[acp] => Hexadecanoyl-[acp]. Hexadecanoyl-[acp] + NAD+ <=> trans-Hexadec-2-enoyl-[acp] + NADH + H+ (R04969, EC 1.3.1.9). Catalysed by enoyl-[acyl-carrier protein] reductase I: fabI. Alternatively: Hexadecanoyl-[acp] + NADP+ <=> trans-Hexadec-2-enoyl-[acp] + NADPH + H+ (R04970, EC 1.3.1.10). Catalysed by enoyl-[acyl-carrier protein] reductase I: fabI.

## Reaction sequence 2 (genes listed for only part of it)
1) Palmitoyl-CoA => trans-Hexadec-2-enoyl-CoA. Palmitoyl-CoA + FAD <=> trans-Hexadec-2-enoyl-CoA + FADH2 (R01279, EC 1.3.99.-). Catalysed by acyl-CoA dehydrogenase: fadE (OM418_04230).
2) trans-Hexadec-2-enoyl-CoA <=> (S)-3-Hydroxyhexadecanoyl-CoA. (S)-3-Hydroxyhexadecanoyl-CoA <=> trans-Hexadec-2-enoyl-CoA + H2O (R04738, EC 4.2.1.17). Catalysed by enoyl-CoA hydratase: OM418_10190; 3-hydroxyacyl-CoA dehydrogenase / enoyl-CoA hydratase / 3-hydroxybutyryl-CoA epimerase: fadJ (OM418_15585); 3-hydroxyacyl-CoA dehydrogenase / enoyl-CoA hydratase / 3-hydroxybutyryl-CoA epimerase / enoyl-CoA isomerase: fadB (OM418_21190).
3) (S)-3-Hydroxyhexadecanoyl-CoA <=> 3-Oxopalmitoyl-CoA. (S)-3-Hydroxyhexadecanoyl-CoA + NAD+ <=> 3-Oxopalmitoyl-CoA + NADH + H+ (R04737, EC 1.1.1.35). Catalysed by 3-hydroxyacyl-CoA dehydrogenase / enoyl-CoA hydratase / 3-hydroxybutyryl-CoA epimerase: fadJ; 3-hydroxyacyl-CoA dehydrogenase / enoyl-CoA hydratase / 3-hydroxybutyryl-CoA epimerase / enoyl-CoA isomerase: fadB.
4) 3-Oxopalmitoyl-CoA <=> Tetradecanoyl-CoA + Acetyl-CoA. Tetradecanoyl-CoA + Acetyl-CoA <=> CoA + 3-Oxopalmitoyl-CoA (R03991, EC 2.3.1.16). Catalysed by acetyl-CoA acyltransferase: fadI (OM418_15590), fadA (OM418_21195).
5) Tetradecanoyl-CoA => trans-Tetradec-2-enoyl-CoA. Tetradecanoyl-CoA + FAD <=> trans-Tetradec-2-enoyl-CoA + FADH2 (R03990, EC 1.3.99.-). Catalysed by acyl-CoA dehydrogenase: fadE.
6) trans-Tetradec-2-enoyl-CoA <=> (S)-3-Hydroxytetradecanoyl-CoA. (S)-3-Hydroxytetradecanoyl-CoA <=> trans-Tetradec-2-enoyl-CoA + H2O (R04740, EC 4.2.1.17). Catalysed by enoyl-CoA hydratase: OM418_10190; 3-hydroxyacyl-CoA dehydrogenase / enoyl-CoA hydratase / 3-hydroxybutyryl-CoA epimerase: fadJ; 3-hydroxyacyl-CoA dehydrogenase / enoyl-CoA hydratase / 3-hydroxybutyryl-CoA epimerase / enoyl-CoA isomerase: fadB.
7) (S)-3-Hydroxytetradecanoyl-CoA <=> 3-Oxotetradecanoyl-CoA. (S)-3-Hydroxytetradecanoyl-CoA + NAD+ <=> 3-Oxotetradecanoyl-CoA + NADH (R04739, EC 1.1.1.35). Catalysed by 3-hydroxyacyl-CoA dehydrogenase / enoyl-CoA hydratase / 3-hydroxybutyryl-CoA epimerase: fadJ; 3-hydroxyacyl-CoA dehydrogenase / enoyl-CoA hydratase / 3-hydroxybutyryl-CoA epimerase / enoyl-CoA isomerase: fadB.
8) 3-Oxotetradecanoyl-CoA <=> Lauroyl-CoA + Acetyl-CoA. Lauroyl-CoA + Acetyl-CoA <=> CoA + 3-Oxotetradecanoyl-CoA (R03858, EC 2.3.1.16). Catalysed by acetyl-CoA acyltransferase: fadI, fadA.
9) Lauroyl-CoA => 2-trans-Dodecenoyl-CoA. Lauroyl-CoA + FAD <=> 2-trans-Dodecenoyl-CoA + FADH2 (R03857, EC 1.3.99.-). Catalysed by acyl-CoA dehydrogenase: fadE.
10) 2-trans-Dodecenoyl-CoA <=> (S)-3-Hydroxydodecanoyl-CoA. (S)-3-Hydroxydodecanoyl-CoA <=> 2-trans-Dodecenoyl-CoA + H2O (R04170, EC 4.2.1.17). Catalysed by enoyl-CoA hydratase: OM418_10190; 3-hydroxyacyl-CoA dehydrogenase / enoyl-CoA hydratase / 3-hydroxybutyryl-CoA epimerase: fadJ; 3-hydroxyacyl-CoA dehydrogenase / enoyl-CoA hydratase / 3-hydroxybutyryl-CoA epimerase / enoyl-CoA isomerase: fadB.
11) (S)-3-Hydroxydodecanoyl-CoA <=> 3-Oxododecanoyl-CoA. (S)-3-Hydroxydodecanoyl-CoA + NAD+ <=> 3-Oxododecanoyl-CoA + NADH + H+ (R04741, EC 1.1.1.35). Catalysed by 3-hydroxyacyl-CoA dehydrogenase / enoyl-CoA hydratase / 3-hydroxybutyryl-CoA epimerase: fadJ; 3-hydroxyacyl-CoA dehydrogenase / enoyl-CoA hydratase / 3-hydroxybutyryl-CoA epimerase / enoyl-CoA isomerase: fadB.
12) 3-Oxododecanoyl-CoA <=> Decanoyl-CoA + Acetyl-CoA. Decanoyl-CoA + Acetyl-CoA <=> CoA + 3-Oxododecanoyl-CoA (R04742, EC 2.3.1.16). Catalysed by acetyl-CoA acyltransferase: fadI, fadA.
13) Decanoyl-CoA => trans-Dec-2-enoyl-CoA. Decanoyl-CoA + FAD <=> trans-Dec-2-enoyl-CoA + FADH2 (R04754, EC 1.3.99.-). Catalysed by acyl-CoA dehydrogenase: fadE.
14) trans-Dec-2-enoyl-CoA <=> (S)-Hydroxydecanoyl-CoA. (S)-Hydroxydecanoyl-CoA <=> trans-Dec-2-enoyl-CoA + H2O (R04744, EC 4.2.1.17). Catalysed by enoyl-CoA hydratase: OM418_10190; 3-hydroxyacyl-CoA dehydrogenase / enoyl-CoA hydratase / 3-hydroxybutyryl-CoA epimerase: fadJ; 3-hydroxyacyl-CoA dehydrogenase / enoyl-CoA hydratase / 3-hydroxybutyryl-CoA epimerase / enoyl-CoA isomerase: fadB.
15) (S)-Hydroxydecanoyl-CoA <=> 3-Oxodecanoyl-CoA. Reaction R04743. No gene is listed for this step.
16) 3-Oxodecanoyl-CoA <=> Octanoyl-CoA + Acetyl-CoA. Octanoyl-CoA + Acetyl-CoA <=> CoA + 3-Oxodecanoyl-CoA (R03778, EC 2.3.1.16). Catalysed by acetyl-CoA acyltransferase: fadI, fadA.
17) Octanoyl-CoA => trans-Oct-2-enoyl-CoA. Octanoyl-CoA + FAD <=> trans-Oct-2-enoyl-CoA + FADH2 (R03777, EC 1.3.99.-). Catalysed by acyl-CoA dehydrogenase: fadE.
18) trans-Oct-2-enoyl-CoA <=> (S)-3-Hydroxyoctanoyl-CoA. (S)-3-Hydroxyoctanoyl-CoA <=> trans-Oct-2-enoyl-CoA + H2O (R04746, EC 4.2.1.17). Catalysed by enoyl-CoA hydratase: OM418_10190; 3-hydroxyacyl-CoA dehydrogenase / enoyl-CoA hydratase / 3-hydroxybutyryl-CoA epimerase: fadJ; 3-hydroxyacyl-CoA dehydrogenase / enoyl-CoA hydratase / 3-hydroxybutyryl-CoA epimerase / enoyl-CoA isomerase: fadB.
19) (S)-3-Hydroxyoctanoyl-CoA <=> 3-Oxooctanoyl-CoA. (S)-3-Hydroxyoctanoyl-CoA + NAD+ <=> 3-Oxooctanoyl-CoA + NADH + H+ (R04745, EC 1.1.1.35). Catalysed by 3-hydroxyacyl-CoA dehydrogenase / enoyl-CoA hydratase / 3-hydroxybutyryl-CoA epimerase: fadJ; 3-hydroxyacyl-CoA dehydrogenase / enoyl-CoA hydratase / 3-hydroxybutyryl-CoA epimerase / enoyl-CoA isomerase: fadB.
20) 3-Oxooctanoyl-CoA <=> Hexanoyl-CoA + Acetyl-CoA. Hexanoyl-CoA + Acetyl-CoA <=> CoA + 3-Oxooctanoyl-CoA (R04747, EC 2.3.1.16). Catalysed by acetyl-CoA acyltransferase: fadI, fadA.
21) Hexanoyl-CoA => trans-Hex-2-enoyl-CoA. Hexanoyl-CoA + FAD <=> trans-Hex-2-enoyl-CoA + FADH2 (R04751, EC 1.3.99.-). Catalysed by acyl-CoA dehydrogenase: fadE.
22) trans-Hex-2-enoyl-CoA <=> (S)-Hydroxyhexanoyl-CoA. (S)-Hydroxyhexanoyl-CoA <=> trans-Hex-2-enoyl-CoA + H2O (R04749, EC 4.2.1.17). Catalysed by enoyl-CoA hydratase: OM418_10190; 3-hydroxyacyl-CoA dehydrogenase / enoyl-CoA hydratase / 3-hydroxybutyryl-CoA epimerase: fadJ; 3-hydroxyacyl-CoA dehydrogenase / enoyl-CoA hydratase / 3-hydroxybutyryl-CoA epimerase / enoyl-CoA isomerase: fadB.
23) (S)-Hydroxyhexanoyl-CoA <=> 3-Oxohexanoyl-CoA. (S)-Hydroxyhexanoyl-CoA + NAD+ <=> 3-Oxohexanoyl-CoA + NADH + H+ (R04748, EC 1.1.1.35). Catalysed by 3-hydroxyacyl-CoA dehydrogenase / enoyl-CoA hydratase / 3-hydroxybutyryl-CoA epimerase: fadJ; 3-hydroxyacyl-CoA dehydrogenase / enoyl-CoA hydratase / 3-hydroxybutyryl-CoA epimerase / enoyl-CoA isomerase: fadB.
24) 3-Oxohexanoyl-CoA <=> Butanoyl-CoA + Acetyl-CoA. Acetyl-CoA + Butanoyl-CoA <=> CoA + 3-Oxohexanoyl-CoA (R01177, EC 2.3.1.16, 2.3.1.9). Catalysed by acetyl-CoA C-acetyltransferase: OM418_08915, OM418_17865; acetyl-CoA acyltransferase: fadI, fadA.
25) Butanoyl-CoA <=> Crotonoyl-CoA. Butanoyl-CoA + FAD <=> FADH2 + Crotonoyl-CoA (R01175, EC 1.3.99.-). Catalysed by acyl-CoA dehydrogenase: fadE.
26) Crotonoyl-CoA <=> (S)-3-Hydroxybutanoyl-CoA. (S)-3-Hydroxybutanoyl-CoA <=> Crotonoyl-CoA + H2O (R03026, EC 4.2.1.17). Catalysed by enoyl-CoA hydratase: OM418_10190; 3-hydroxyacyl-CoA dehydrogenase / enoyl-CoA hydratase / 3-hydroxybutyryl-CoA epimerase: fadJ; 3-hydroxyacyl-CoA dehydrogenase / enoyl-CoA hydratase / 3-hydroxybutyryl-CoA epimerase / enoyl-CoA isomerase: fadB.
27) (S)-3-Hydroxybutanoyl-CoA <=> Acetoacetyl-CoA. (S)-3-Hydroxybutanoyl-CoA + NAD+ <=> Acetoacetyl-CoA + NADH + H+ (R01975, EC 1.1.1.35). Catalysed by 3-hydroxyacyl-CoA dehydrogenase / enoyl-CoA hydratase / 3-hydroxybutyryl-CoA epimerase: fadJ; 3-hydroxyacyl-CoA dehydrogenase / enoyl-CoA hydratase / 3-hydroxybutyryl-CoA epimerase / enoyl-CoA isomerase: fadB.
28) Acetoacetyl-CoA <=> Acetyl-CoA. 2 Acetyl-CoA <=> CoA + Acetoacetyl-CoA (R00238, EC 2.3.1.16, 2.3.1.9). Catalysed by acetyl-CoA C-acetyltransferase: OM418_08915, OM418_17865; acetyl-CoA acyltransferase: fadI, fadA.

## Reaction sequence 3 (genes listed for only part of it)
1) Acetyl-CoA => Malonyl-CoA. ATP + Acetyl-CoA + HCO3- <=> ADP + Orthophosphate + Malonyl-CoA (R00742, EC 6.4.1.2). Catalysed by acetyl-CoA carboxylase, biotin carboxylase subunit: accC (OM418_20065); acetyl-CoA carboxylase carboxyl transferase subunit alpha: accA (OM418_04025); acetyl-CoA carboxylase carboxyl transferase subunit beta: accD (OM418_15500); acetyl-CoA carboxylase biotin carboxyl carrier protein: accB (OM418_20060).
2) Malonyl-CoA => Malonyl-[acyl-carrier protein]. Malonyl-CoA + Acyl-carrier protein <=> CoA + Malonyl-[acyl-carrier protein] (R01626, EC 2.3.1.39). Catalysed by [acyl-carrier-protein] S-malonyltransferase: fabD (OM418_08250).
3) From the substrate of step 1: Acetyl-CoA => Acetyl-[acyl-carrier protein]. Reaction R01624. No gene is listed for this step.
4) Acetyl-[acyl-carrier protein] + Malonyl-[acyl-carrier protein] => Acetoacetyl-[acp]. Reaction R04355 (fabB, fabF), as in step 1 of reaction sequence 1.
* Alternative to steps 3-4: Acetyl-CoA + Malonyl-[acyl-carrier protein] => Acetoacetyl-[acp]. Acetyl-CoA + Malonyl-[acyl-carrier protein] <=> Acetoacetyl-[acp] + CoA + CO2 (R10707, EC 2.3.1.180). Catalysed by 3-oxoacyl-[acyl-carrier-protein] synthase III: OM418_08245.

## Further reactions
* Hexadecanoic acid => Palmitoyl-CoA. ATP + Hexadecanoic acid + CoA <=> AMP + Palmitoyl-CoA + Diphosphate (R01280, EC 6.2.1.3). Catalysed by long-chain-fatty-acid---CoA ligase: fadD (OM418_13105).
* Hexadecanoyl-[acp] => 3-Oxostearoyl-[acp]. Hexadecanoyl-[acp] + Malonyl-[acyl-carrier protein] <=> 3-Oxostearoyl-[acp] + Acyl-carrier protein + CO2 (R07762, EC 2.3.1.179, 2.3.1.41). Catalysed by 3-oxoacyl-[acyl-carrier-protein] synthase I: fabB; 3-oxoacyl-[acyl-carrier-protein] synthase II: fabF.
* 3-Oxostearoyl-[acp] => (3R)-3-Hydroxyoctadecanoyl-[acyl-carrier protein]. 3-Oxostearoyl-[acp] + NADPH + H+ <=> (3R)-3-Hydroxyoctadecanoyl-[acyl-carrier protein] + NADP+ (R07763, EC 1.1.1.100). Catalysed by 3-oxoacyl-[acyl-carrier protein] reductase: OM418_05670, fabG.
* (3R)-3-Hydroxyoctadecanoyl-[acyl-carrier protein] => (2E)-Octadecenoyl-[acp]. (3R)-3-Hydroxyoctadecanoyl-[acyl-carrier protein] <=> (2E)-Octadecenoyl-[acp] + H2O (R07764, EC 2.3.1.-, 4.2.1.-). Catalysed by 3-hydroxyacyl-[acyl-carrier-protein] dehydratase: fabZ.
* (2E)-Octadecenoyl-[acp] => Octadecanoyl-[acyl-carrier protein]. (2E)-Octadecenoyl-[acp] + NADH + H+ <=> Octadecanoyl-[acyl-carrier protein] + NAD+ (R07765, EC 1.3.1.9). Catalysed by enoyl-[acyl-carrier protein] reductase I: fabI.

This pathway is Fatty acid metabolism - Enterobacter quasiroggenkampii.
KEGG pathway equ01212
Class: Pathway map

## Modules complete in this genome
* beta-Oxidation, acyl-CoA synthesis (M00086)
* Fatty acid biosynthesis, initiation (M00082)
* Fatty acid biosynthesis, elongation (M00083)
* beta-Oxidation (M00087)
